blankName (QuantitativeBiology/ai-hackathon-humangem): Protein modification
Organism: Homo sapiens
8 reactions and 8 genes.

1. protein-omega-N-(ADP-D-ribosyl)-L-arginine ADP-ribosylhydrolase (MAR07624), EC 3.2.2.19
   [protein]-omega-N-(ADP-D-ribosyl)-L-arginine + H2O → [protein]-L-arginine + ADP-ribose  (cytosol)
   Genes: ADPRH

2. Protein arginine iminohydrolase (MAR07622), EC 3.5.3.15
   [protein]-L-arginine + H2O → [protein]-L-citrulline + NH4+  (cytosol)
   Genes: PADI2 or PADI3 or PADI1 or PADI4 or PADI6

3. MAR09735
   [protein]-L-citrulline + H2O → [protein] + citrulline  (cytosol)

4. MAR07282
   [protein] + asparagine → [protein]-L-asparagine + H2O  (cytosol)

5. MAR07616
   [protein] + tyrosine → [protein]-L-tyrosine + H2O  (cytosol)

6. 3'-Phosphoadenylylsulfate:protein-tyrosine O-sulfotransferase (MAR07619), EC 2.8.2.20
   [protein]-L-tyrosine + PAPS ⇌ [protein]-tyrosine-O-sulfate + H+ + PAP  (cytosol)
   Genes: TPST2 or TPST1

7. MAR07621
   [protein] + arginine → [protein]-L-arginine + H2O  (cytosol)

8. Nomega-(ADP-D-ribosyl)-L-arginine ADP-ribosylhydrolase (MAR07626), EC 3.2.2.19
   H2O + N(omega)-(ADP-D-ribosyl)-L-arginine → ADP-ribose + arginine  (cytosol)
   Genes: ADPRH

Genes: TPST2, TPST1, PADI2, PADI3, PADI1, PADI4, PADI6, ADPRH